Toluene degradation in an organism or community that the file does not name
Subsystem of 1496.3068.PATRIC.KEGGprot.bhi (csbl/cdifficile_diet_interactions), a genome-scale metabolic model of an organism or community that the file does not name. It holds 6 reactions and 3 genes.
The model file names no subsystems; reactions are grouped by the subsystem or pathway that their identifiers have in BiGG, VMH, KEGG or MetaCyc, so a group may be only a fragment of its pathway.
The model names genes by KEGG entries, such as marj:MARI_05380. These are probably homologs, not this organism's own genes.

1. Toluene,NADPH:oxogen oxidoreductase (2-hydroxylating), EC 1.14.13.7
   Toluol + NADPH + O2 + H+ => o-Cresol + H2O + NADP  (cytosol)
   Genes: marj:MARI_05380

2. o-Cresol,NADPH:oxogen oxidoreductase (2-hydroxylating), EC 1.14.13.7
   NADPH + O2 + H+ + o-Cresol => 3-Methylcatechol + H2O + NADP  (cytosol)
   Genes: marj:MARI_05380

3. Dienelactone Hydrolase, EC 3.1.1.45
   2-Chloro-5-methyl-cis-dienelactone + H2O <=> 2-Chloro-5-methylmaleylacetate + H+  (cytosol)
   Genes: aber:BSR55_07220

4. Dienelactone Hydrolase, EC 3.1.1.45
   3-Chloro-2-methylmaleylacetate + H+ => 3-Chloro-2-methyldienelactone + H2O  (cytosol)
   Genes: aber:BSR55_07220

5. 4-Methylmuconolactone lyase (decyclizing), EC 5.5.1.1, 5.5.1.7
   4-Methylmuconolactone => H+ + 3-Methyl-cis,cis-muconate  (cytosol)
   Genes: bkw:BkAM31D_16425

6. muconate cycloisomerase, EC 5.5.1.1
   3-Methyl-cis,cis-muconate + H+ <=> 3-Methylmuconolactone  (cytosol)
   Genes: bkw:BkAM31D_16425

Genes: marj:MARI_05380, aber:BSR55_07220, bkw:BkAM31D_16425